One subsystem of The Consensus Genome-Scale Metabolic Model of Yeast (hongzhonglu/digital_cell_course), a genome-scale metabolic model of Saccharomyces cerevisiae S288C: 5 reactions and 2 genes.

1. UTP-glucose-1-phosphate uridylyltransferase, EC 2.7.7.9
   D-glucose 1-phosphate + H+ + UTP <=> diphosphate + UDP-D-glucose  (cytoplasm)
   Genes: YHL012W or UGP1 [YKL035W]
   Evidence: PMID 7588797
   Note: MetaNetX ID curated (PR #220)

2. ATP:D-tagatose 6-phosphotransferase, EC 2.7.1.101
   ATP + D-tagatose => ADP + H+ + D-tagatofuranose 6-phosphate  (cytoplasm)
   Note: added after the Biolog update (PR #149); seed:rxn02094;D-tagatose_C Source

3. D-tagatose 6-phosphate 4-epimerase
   D-tagatofuranose 6-phosphate <=> D-fructose 6-phosphate  (cytoplasm)
   Note: added after the Biolog update (PR #149); D-tagatose_C Source

4. a-galactosidase (stachyose), EC 3.2.1.22
   H2O + stachyose => D-galactose + raffinose  (cytoplasm)
   Note: metabolites observed in metabolomics data (PR #156)

5. stachyose synthase, EC 2.4.1.-
   sucrose + stachyose => 2 raffinose  (cytoplasm)
   Note: metabolites observed in metabolomics data (PR #156)

Genes: YHL012W, UGP1

Subsystem: Galactose metabolism